One subsystem of AGORA2 Paenibacillus sp HGF7, a genome-scale metabolic model of Paenibacillus sp HGF7, version 2.01: 13 reactions and 7 genes.
Reactions are grouped by the subsystem they have in other AGORA2 strains.

1. 1,4-beta-D-Glucan glucohydrolase, EC 3.2.1.21
   cellobiose + H2O => 2 D-glucose  (cytoplasm)
   Genes: HMPREF9413_RS19395 or HMPREF9413_RS08215
   MetaNetX MNXR6106

2. beta-glucosidase (methyl-alpha-D-glucoside), EC 3.2.1.21
   H2O + alpha-Methyl-D-glucoside <=> D-glucose + methanol  (cytoplasm)
   Genes: HMPREF9413_RS08215 or HMPREF9413_RS19395
   MetaNetX MNXR94312

3. beta-glucosidase, EC 3.2.1.21
   H2O + beta-Methylglucoside <=> D-glucose + methanol  (cytoplasm)
   Genes: HMPREF9413_RS08215 or HMPREF9413_RS19395
   MetaNetX MNXR94313

4. Maltodextrin glucosidase (dextrin), EC 3.2.1.20
   Dextrin + 5 H2O => 6 D-glucose  (cytoplasm)
   Genes: HMPREF9413_RS08995 or HMPREF9413_RS21435
   MetaNetX MNXR94314

5. glycogen synthase (ADPGlc), EC 2.4.1.21
   ADP alpha-D-glucoside(2-) => ADP + Glycogen + H+  (cytoplasm)
   Genes: HMPREF9413_RS20440
   MetaNetX MNXR80378

6. Isomaltose 6-alpha-D-glucanohydrolase, EC 3.2.1.10
   H2O + Isomaltose, Brachiose => 2 D-glucose  (cytoplasm)
   Genes: HMPREF9413_RS21435 or HMPREF9413_RS08995
   MetaNetX MNXR93734

7. Maltodextrin glucosidase (maltoheptaose), EC 3.2.1.1
   H2O + maltoheptaose => D-glucose + Maltohexaose  (cytoplasm)
   Genes: HMPREF9413_RS21435 or HMPREF9413_RS08995
   MetaNetX MNXR94230

8. Maltodextrin glucosidase (maltohexaose), EC 3.2.1.1
   H2O + Maltohexaose => D-glucose + maltopentaose  (cytoplasm)
   Genes: HMPREF9413_RS21435 or HMPREF9413_RS08995
   MetaNetX MNXR94229

9. Maltodextrin glucosidase (maltopentaose), EC 3.2.1.1
   H2O + maltopentaose => D-glucose + Maltotetraose  (cytoplasm)
   Genes: HMPREF9413_RS21435 or HMPREF9413_RS08995
   MetaNetX MNXR93798

10. Maltodextrin glucosidase (maltotetraose), EC 3.2.1.1
   H2O + Maltotetraose => D-glucose + maltotriose  (cytoplasm)
   Genes: HMPREF9413_RS21435 or HMPREF9413_RS08995
   MetaNetX MNXR94228

11. Maltodextrin Glucosidase (Maltotriose), EC 3.2.1.20
   H2O + maltotriose => D-glucose + Maltose  (cytoplasm)
   Genes: HMPREF9413_RS21435 or HMPREF9413_RS08995
   MetaNetX MNXR101619

12. Alpha-Glucosidase, EC 3.2.1.20
   H2O + Maltose => 2 D-glucose  (cytoplasm)
   Genes: HMPREF9413_RS21435 or HMPREF9413_RS08995 or HMPREF9413_RS07685
   KEGG R00028; MetaNetX MNXR101350

13. Alpha, Alpha-Trehalase, EC 3.2.1.28
   H2O + Trehalose => 2 D-glucose  (cytoplasm)
   Genes: HMPREF9413_RS04810
   KEGG R06103; MetaNetX MNXR95163

Genes: HMPREF9413_RS19395, HMPREF9413_RS08215, HMPREF9413_RS08995, HMPREF9413_RS21435, HMPREF9413_RS20440, HMPREF9413_RS07685, HMPREF9413_RS04810

Subsystem: Starch and sucrose metabolism